# 1-Acyl-sn-glycero-3-phosphoglycerol (N-C14:0) metabolism (SMP0696548)

Organism: Campylobacter rectus RM3267
Category: Metabolite Pathway / Metabolic
Propagated by homology from SMP0653495

## Description
The metabolism of 1-Acyl-sn-glycero-3-phosphoethanolamine compounds represents a tightly coordinated sequence of biosynthetic and degradative processes that connect lipid metabolism with central carbon pathways such as glycolysis. The pathway typically begins with the formation of glycerol 3-phosphate, generated through the NADPH-dependent reduction of dihydroxyacetone phosphate (DHAP) by glycerol-3-phosphate dehydrogenase, linking the lipid pathway to glycolytic intermediates. This glycerol 3-phosphate then serves as a foundational scaffold for phospholipid biosynthesis. In the first acylation step, glycerol-3-phosphate acyltransferase transfers an acyl group from a corresponding acyl-CoA (such as lauroyl-, myristoyl-, or palmitoyl-CoA) to the sn-1 position, producing a lysophosphatidic acid (LysoPA) species. A second acyl chain, typically unsaturated, is added at the sn-2 position by 1-acylglycerol-3-phosphate O-acyltransferase, forming a fully acylated phosphatidic acid (PA). This PA is then activated by CDP-diglyceride synthetase using cytidine triphosphate (CTP) to yield CDP-diacylglycerol (CDP-DG), a key intermediate in the biosynthesis of phospholipids. Through the action of phosphatidylserine synthase, L-serine is incorporated to form phosphatidylserine (PS), which is subsequently decarboxylated by phosphatidylserine decarboxylase to produce phosphatidylethanolamine (PE). This PE can then undergo N-acylation of its ethanolamine headgroup, catalyzed by phospholipase A1, which transfers an additional acyl group (often saturated) from an acyl-CoA to form 1-Acyl-sn-glycero-3-phosphoethanolamine (N-acyl-PE). At this point, the N-acyl-PE molecule may function as a membrane-associated signaling or structural lipid. However, it can also be routed back into central metabolism. Glycerophosphoryl diester phosphodiesterase hydrolyzes the compound to yield 1-acyl-sn-glycerol 3-phosphate, ethanolamine, and a proton. The liberated ethanolamine is further catabolized by ethanolamine ammonia-lyase, which converts it into acetaldehyde and ammonia. Acetaldehyde is then oxidized by acetaldehyde dehydrogenase in the presence of NAD⁺ and Coenzyme A to form acetyl-CoA, a core metabolic intermediate that feeds directly into the TCA cycle or glycolysis via the acetyl-CoA.